Miscellaneous in Escherichia coli DEC10E
Subsystem of AGORA2 Escherichia coli DEC10E, a genome-scale metabolic model of Escherichia coli DEC10E, version 2.01. It holds 15 reactions and 28 genes.

reaction | equation | compartment | EC | gene rule | PMID
ADP:alpha-D-aldose-1-phosphate adenylyltransferase | ADP + beta-L-Aldose 1-phosphate ⇌ ADP-aldose + phosphate | cytosol | - | WP_001090359.1 | -
Amide hydrolase | Amide + H2O ⇌ R total + Ammonium | cytosol | - | BE83_RS02575 or WP_001295506.1 | -
cyclic 2,3-diphosphoglycerate synthase | 2,3-bisphosphonato-D-glycerate(5-) + ATP + H+ ⇌ ADP + Cyclic 2,3-bisphospho-D-glycerate + phosphate | cytosol | - | BE83_RS09260 or WP_001219242.1 | -
D-Glyceraldehyde 3-phosphate phosphatase | L-arginine + Glyceraldehyde 3-phosphate ⇌ H+ + L-N2-(2-Carboxyethyl)arginine + phosphate | cytosol | - | WP_000357259.1 or BE83_RS06730 | -
Carboxylic Acid Dissociation | CO2 + H2O ⇌ H+ + Bicarbonate | cytosol | 4.2.1.1 | WP_000651599.1 or WP_000658652.1 or BE83_RS22685 or BE83_RS21600 | -
Peptidylproline Cis-Trans-Isomerase | Peptidylproline-(Omega=0) ⇌ Peptidylproline-(Omega=180) | cytosol | 5.2.1.8 | WP_000861334.1 or WP_000969364.1 | -
Aminoacyl-tRNA Aminoacylhydrolase | N-Substituted-Aminoacyl-tRNA + H2O → N-Substituted-Amino-Acid + tRNA | cytosol | 3.1.1.29 | BE83_RS03990 | -
S-Adenosyl-L-Methionine:2- (3-Carboxy-3-Aminopropyl)-L-Histidine Methyltransferase | Peptide-2-[3-Carboxy-3-(Methylammonio)Propyl]-L-Histidine + S-Adenosyl-L-homocysteine + H+ ⇌ Peptide-2-(3-Carboxy-3-Aminopropyl)-L-Histidine + S-Adenosyl-L-methionine | cytosol | 2.1.1.98 | WP_000068701.1 | -
alcohol:NAD+ oxidoreductase | 2-Hydroxymethylnaphthalene + NAD+ ⇌ 2-Naphthaldehyde + H+ + NADH | cytosol | - | BE83_RS21670 or BE83_RS15895 or WP_001345756.1 or BE83_RS04825 or BE83_RS00920 or BE83_RS16885 or WP_000737352.1 | -
alcohol:NAD+ oxidoreductase | 1-Hydroxymethylnaphthalene + NAD+ ⇌ 1-Naphthaldehyde + H+ + NADH | cytosol | - | BE83_RS15895 or BE83_RS21670 or WP_001345756.1 or BE83_RS04825 or BE83_RS00920 or BE83_RS16885 or WP_000737352.1 | -
NAD+:peptide-diphthamide N-(ADP-D-ribosyl)transferase | NAD+ + Peptide diphthamide ⇌ H+ + Nicotinamide + Peptide N-(ADP-D-ribosyl)diphthamide | cytosol | - | BE83_RS00460 or WP_000477808.1 | -
primary_alcohol:NAD+ oxidoreductase | Primary alcohol + NAD+ ⇌ Aldehyde + H+ + NADH | cytosol | - | BE83_RS21670 or BE83_RS15895 or WP_001345756.1 or BE83_RS00920 or BE83_RS04825 or WP_000737352.1 or BE83_RS16885 | -
[Acetyl-CoA carboxylase] phosphate phosphohydrolase | [Acetyl-CoA carboxylase] phosphate + H2O ⇌ [Acetyl-CoA carboxylase] + H+ + phosphate | cytosol | - | WP_000482901.1 or WP_000057871.1 | -
Peroxidase (Multiple Substrates) | Hydrogen peroxide + methanol → formaldehyde + 2 H2O | cytosol | 1.11.1.21, 1.11.1.6, 1.11.1.7 | (BE83_RS14570 or BE83_RS02645) or BE83_RS02645 | -
Secondary_alcohol:NAD+ oxidoreductase | Secondary alcohol + NAD+ ⇌ H+ + Ketone + NADH | cytosol | - | BE83_RS04825 or BE83_RS00920 or BE83_RS16885 or WP_000737352.1 or BE83_RS15895 or BE83_RS21670 or WP_001345756.1 | -